One subsystem of REL (aakashsur/AG3C), a genome-scale metabolic model of Escherichia coli str. K-12 substr. MG1655: 12 reactions and 13 genes.

reaction | equation | compartment | EC | gene rule | PMID
S-adenosylhomocysteine nucleosidase | H2O + S-Adenosyl-L-homocysteine => Adenine + S-Ribosyl-L-homocysteine | cytosol | 3.2.2.9 | mtn [b0159] | -
S-ribosylhomocysteine cleavage enzyme | S-Ribosyl-L-homocysteine => 4,5-dihydroxy-2,3-pentanedione + L-Homocysteine | cytosol | 4.4.1.21 | luxS [b2687] | -
_4,5-dihydroxy-2,3-pentanedione cyclization (spontaneous) | 4,5-dihydroxy-2,3-pentanedione => H2O + 4-hydroxy-5-methyl-3(2H)-furanone | cytosol | - | none (spontaneous) | -
methionine synthase | 5-Methyltetrahydrofolate + L-Homocysteine => 5,6,7,8-Tetrahydrofolate + H+ + L-Methionine | cytosol | 2.1.1.13 | (metH [b4019]) or (metE [b3829]) | -
methionine adenosyltransferase | H2O + ATP + L-Methionine => Phosphate + S-Adenosyl-L-methionine + Diphosphate | cytosol | 2.5.1.6 | metK [b2942] | -
methionine oxidation (spontaneous) | Hydrogen peroxide + L-Methionine => H2O + L-Methionine Sulfoxide | cytosol | - | none (spontaneous) | -
L-methionine-S-oxide reductase | Reduced thioredoxin + L-Methionine Sulfoxide => H2O + Oxidized thioredoxin + L-Methionine | cytosol | 1.8.4.13, 1.8.4.14 | (trxC [b2582]) and (msrA [b4219]) or (trxA [b3781]) and (msrA [b4219]) | -
methionine oxidation 2 (spontaneous) | L-Methionine + Hydrogen peroxide => H2O + L-methionine-R-sulfoxide | cytosol | - | none (spontaneous) | -
L-methionine-R-sulfoxide reductase | Reduced thioredoxin + L-methionine-R-sulfoxide => Oxidized thioredoxin + H2O + L-Methionine | cytosol | 1.8.4.14 | (trxC [b2582]) and (msrB [b1778]) or (trxA [b3781]) and (msrB [b1778]) | -
homoserine O-succinyltransferase | Succinyl-CoA + L-Homoserine => O-Succinyl-L-homoserine + CoA | cytosol | 2.3.1.46 | metA [b4013] | -
O-succinylhomoserine lyase (L-cysteine) | L-Cysteine + O-Succinyl-L-homoserine => Succinate + H+ + L-Cystathionine | cytosol | 2.5.1.48 | metB [b3939] | -
cystathionine b-lyase | H2O + L-Cystathionine => Ammonium + L-Homocysteine + Pyruvate | cytosol | 4.4.1.8 | (malY [b1622]) or (metC [b3008]) | -

Subsystem: Methionine Metabolism